Pathway: Carbon metabolism - Drosophila navojoa
KEGG pathway dnv01200
Organism: Drosophila navojoa (Eukaryotes > Animals > Insects > Diptera)
Projected from a reference pathway through KEGG orthologs, so not all of it need apply to this organism.
Class: Pathway map

Carbon metabolism is the most basic aspect of life. This map presents an overall view of central carbon metabolism, where the number of carbons is shown for each compound denoted by a circle, excluding a cofactor (CoA, CoM, THF, or THMPT) that is replaced by an asterisk. The map contains carbon utilization pathways of glycolysis (map00010), pentose phosphate pathway (map00030), and citrate cycle (map00020), and six known carbon fixation pathways (map00710 and map00720) as well as some pathways of methane metabolism (map00680). The six carbon fixation pathways are: (1) reductive pentose phosphate cycle (Calvin cycle) in plants and cyanobacteria that perform oxygenic photosynthesis, (2) reductive citrate cycle in photosynthetic green sulfur bacteria and some chemolithoautotrophs, (3) 3-hydroxypropionate bi-cycle in photosynthetic green nonsulfur bacteria, two variants of 4-hydroxybutyrate pathways in Crenarchaeota called (4) hydroxypropionate-hydroxybutyrate cycle and (5) dicarboxylate-hydroxybutyrate cycle, and (6) reductive acetyl-CoA pathway in methanogenic bacteria.

## Pentose phosphate pathway (Pentose phosphate cycle) (module M00004, complete in this genome)
1. beta-D-Glucose 6-phosphate => D-Glucono-1,5-lactone 6-phosphate. beta-D-Glucose 6-phosphate + NADP+ <=> D-Glucono-1,5-lactone 6-phosphate + NADPH + H+ (R02736, EC 1.1.1.363, 1.1.1.49). Catalysed by glucose-6-phosphate 1-dehydrogenase: 108650531, Zw (115564292). Alternatively: beta-D-Glucose 6-phosphate + NAD+ <=> D-Glucono-1,5-lactone 6-phosphate + NADH + H+ (R10907, EC 1.1.1.363). Catalysed by glucose-6-phosphate 1-dehydrogenase: 108650531, Zw.
2. D-Glucono-1,5-lactone 6-phosphate => 6-Phospho-D-gluconate. D-Glucono-1,5-lactone 6-phosphate + H2O <=> 6-Phospho-D-gluconate (R02035, EC 3.1.1.31). Catalysed by 6-phosphogluconolactonase: Pgls (108655955).
3. 6-Phospho-D-gluconate => D-Ribulose 5-phosphate. 6-Phospho-D-gluconate + NADP+ <=> D-Ribulose 5-phosphate + CO2 + NADPH + H+ (R01528, EC 1.1.1.44). Catalysed by 6-phosphogluconate dehydrogenase: Pgd (108657447). Alternatively: 6-Phospho-D-gluconate + NAD+ <=> D-Ribulose 5-phosphate + CO2 + NADH + H+ (R10221, EC 1.1.1.343). Catalysed by 6-phosphogluconate dehydrogenase: Pgd.
4. D-Ribulose 5-phosphate <=> D-Xylulose 5-phosphate (R01529, EC 5.1.3.1). Catalysed by ribulose-phosphate 3-epimerase: Rpe (108653094).
5. From the product of step 3: D-Ribulose 5-phosphate <=> D-Ribose 5-phosphate. D-Ribose 5-phosphate <=> D-Ribulose 5-phosphate (R01056, EC 5.3.1.6). Catalysed by ribose 5-phosphate isomerase A: Rpi (108655134).
6. D-Ribose 5-phosphate + D-Xylulose 5-phosphate <=> Sedoheptulose 7-phosphate + D-Glyceraldehyde 3-phosphate. Sedoheptulose 7-phosphate + D-Glyceraldehyde 3-phosphate <=> D-Ribose 5-phosphate + D-Xylulose 5-phosphate (R01641, EC 2.2.1.1). Catalysed by transketolase: 108659010.
7. Sedoheptulose 7-phosphate + D-Glyceraldehyde 3-phosphate <=> D-Erythrose 4-phosphate + D-Fructose 6-phosphate (R08575, EC 2.2.1.2). Catalysed by transaldolase: Taldo (108652951), 108659687.
8. D-Erythrose 4-phosphate + D-Xylulose 5-phosphate <=> D-Fructose 6-phosphate + D-Glyceraldehyde 3-phosphate. D-Fructose 6-phosphate + D-Glyceraldehyde 3-phosphate <=> D-Erythrose 4-phosphate + D-Xylulose 5-phosphate (R01067, EC 2.2.1.1). Catalysed by transketolase: 108659010.
9. D-Fructose 6-phosphate <=> alpha-D-Glucose 6-phosphate. alpha-D-Glucose 6-phosphate <=> D-Fructose 6-phosphate (R13199, EC 5.3.1.9). Catalysed by glucose-6-phosphate isomerase: Pgi (108653396).
10. alpha-D-Glucose 6-phosphate <=> beta-D-Glucose 6-phosphate (R02739, EC 5.3.1.9). Catalysed by glucose-6-phosphate isomerase: Pgi.

## Glycolysis (Embden-Meyerhof pathway), glucose => pyruvate (module M00001, complete in this genome)
1. alpha-D-Glucose => alpha-D-Glucose 6-phosphate. ATP + alpha-D-Glucose <=> ADP + alpha-D-Glucose 6-phosphate (R01786, EC 2.7.1.1). Catalysed by hexokinase: Hex-C (108655023), 108659912, 108659914, 108659915, 108659921, Hex-A (115564341), 115565483. Alternatively: alpha-D-Glucose + ADP <=> alpha-D-Glucose 6-phosphate + AMP (R09085, EC 2.7.1.147). Catalysed by ADP-dependent glucokinase: 108651233.
2. alpha-D-Glucose 6-phosphate <=> D-Fructose 6-phosphate. Reaction R13199 (Pgi), as in step 9 of module M00004.
3. D-Fructose 6-phosphate => D-Fructose 1,6-bisphosphate. ATP + D-Fructose 6-phosphate <=> ADP + D-Fructose 1,6-bisphosphate (R00756, EC 2.7.1.11). Catalysed by 6-phosphofructokinase 1: Pfk (108654002).
4. D-Fructose 1,6-bisphosphate <=> Glycerone phosphate + D-Glyceraldehyde 3-phosphate (R01068, EC 4.1.2.13). Catalysed by fructose-bisphosphate aldolase, class I: Ald2 (108649143), 108660084.
5. Glycerone phosphate <=> D-Glyceraldehyde 3-phosphate. D-Glyceraldehyde 3-phosphate <=> Glycerone phosphate (R01015, EC 5.3.1.1). Catalysed by triosephosphate isomerase (TIM): Tpi (108659065).
6. D-Glyceraldehyde 3-phosphate <=> 3-Phospho-D-glyceroyl phosphate. D-Glyceraldehyde 3-phosphate + Orthophosphate + NAD+ <=> 3-Phospho-D-glyceroyl phosphate + NADH + H+ (R01061, EC 1.2.1.12). Catalysed by glyceraldehyde 3-phosphate dehydrogenase (phosphorylating): 108652816, 108655076.
7. 3-Phospho-D-glyceroyl phosphate <=> 3-Phospho-D-glycerate. ATP + 3-Phospho-D-glycerate <=> ADP + 3-Phospho-D-glyceroyl phosphate (R01512, EC 2.7.2.3). Catalysed by phosphoglycerate kinase: 108649449, Pgk (115562895).
8. 3-Phospho-D-glycerate <=> 2-Phospho-D-glycerate. 2-Phospho-D-glycerate <=> 3-Phospho-D-glycerate (R01518, EC 5.4.2.11). Catalysed by 2,3-bisphosphoglycerate-dependent phosphoglycerate mutase: Pglym87 (108651215), 108659945, Pglym78 (108660189).
9. 2-Phospho-D-glycerate <=> Phosphoenolpyruvate. 2-Phospho-D-glycerate <=> Phosphoenolpyruvate + H2O (R00658, EC 4.2.1.11). Catalysed by enolase 1/2/3: Eno (108658881).
10. Phosphoenolpyruvate => Pyruvate. ATP + Pyruvate <=> ADP + Phosphoenolpyruvate (R00200, EC 2.7.1.40). Catalysed by pyruvate kinase: 108651553, 108651594, 108658120, 108659942, 108660015.

## Citrate cycle (TCA cycle, Krebs cycle) (module M00009, complete in this genome)
1. Acetyl-CoA + Oxaloacetate <=> Citrate. Citrate + CoA <=> Acetyl-CoA + H2O + Oxaloacetate (R00351, EC 2.3.3.1). Catalysed by citrate synthase: kdn (115564142).
2. Citrate => Isocitrate. Citrate <=> cis-Aconitate + H2O (R01325, EC 4.2.1.3). Catalysed by aconitate hydratase: Irp-1B (108660203), mAcon2 (108660368), mAcon1 (115562769). Then: Isocitrate <=> cis-Aconitate + H2O (R01900, EC 4.2.1.3). Catalysed by aconitate hydratase: Irp-1B, mAcon2, mAcon1. Alternatively: Citrate <=> Isocitrate (R01324, EC 4.2.1.3). Catalysed by aconitate hydratase: Irp-1B, mAcon2, mAcon1.
3. Isocitrate => 2-Oxoglutarate. Isocitrate + NADP+ <=> Oxalosuccinate + NADPH + H+ (R01899, EC 1.1.1.42). Catalysed by isocitrate dehydrogenase: Idh (108652226). Then: Oxalosuccinate <=> 2-Oxoglutarate + CO2 (R00268, EC 1.1.1.42). Catalysed by isocitrate dehydrogenase: Idh. Alternatively: Isocitrate + NADP+ <=> 2-Oxoglutarate + CO2 + NADPH + H+ (R00267, EC 1.1.1.42). Catalysed by isocitrate dehydrogenase: Idh. Alternatively: Isocitrate + NAD+ <=> 2-Oxoglutarate + CO2 + NADH + H+ (R00709, EC 1.1.1.41). Catalysed by isocitrate dehydrogenase (NAD+): 108650416, 108652037, 108652993, 108655259, Idh3b (108659502), Idh3g (108659549), Idh3a (115564420).
4. 2-Oxoglutarate + Enzyme N6-(lipoyl)lysine => [Dihydrolipoyllysine-residue succinyltransferase] S-succinyldihydrolipoyllysine. 2-Oxoglutarate + Thiamin diphosphate <=> 3-Carboxy-1-hydroxypropyl-ThPP + CO2 (R00621, EC 1.2.4.2). Catalysed by 2-oxoglutarate dehydrogenase E1 component: Ogdh (108651708), 108652042. Then: 3-Carboxy-1-hydroxypropyl-ThPP + Enzyme N6-(lipoyl)lysine <=> [Dihydrolipoyllysine-residue succinyltransferase] S-succinyldihydrolipoyllysine + Thiamin diphosphate (R03316, EC 1.2.4.2). Catalysed by 2-oxoglutarate dehydrogenase E1 component: Ogdh, 108652042. Alternatively: 2-Oxoglutarate + Enzyme N6-(lipoyl)lysine <=> [Dihydrolipoyllysine-residue succinyltransferase] S-succinyldihydrolipoyllysine + CO2 (R01700, EC 1.2.4.2). Catalysed by 2-oxoglutarate dehydrogenase E1 component: Ogdh, 108652042.
5. [Dihydrolipoyllysine-residue succinyltransferase] S-succinyldihydrolipoyllysine => Succinyl-CoA + Enzyme N6-(dihydrolipoyl)lysine. Succinyl-CoA + Enzyme N6-(dihydrolipoyl)lysine <=> CoA + [Dihydrolipoyllysine-residue succinyltransferase] S-succinyldihydrolipoyllysine (R02570, EC 2.3.1.61). Catalysed by 2-oxoglutarate dehydrogenase E2 component (dihydrolipoamide succinyltransferase): 108660266, 108660267.
6. Enzyme N6-(dihydrolipoyl)lysine => Enzyme N6-(lipoyl)lysine. Enzyme N6-(dihydrolipoyl)lysine + NAD+ <=> Enzyme N6-(lipoyl)lysine + NADH + H+ (R07618, EC 1.8.1.4). Catalysed by dihydrolipoyl dehydrogenase: 108652157.
7. Succinyl-CoA <=> Succinate. GTP + Succinate + CoA <=> GDP + Orthophosphate + Succinyl-CoA (R00432, EC 6.2.1.4). Catalysed by succinyl-CoA synthetase alpha subunit: Scsalpha1 (108652030), Scsalpha2 (108657386); succinyl-CoA synthetase beta subunit: ScsbetaG (108651515), ScsbetaA (108660182). Alternatively: ITP + Succinate + CoA <=> IDP + Orthophosphate + Succinyl-CoA (R00727, EC 6.2.1.4). Catalysed by succinyl-CoA synthetase alpha subunit: Scsalpha1, Scsalpha2; succinyl-CoA synthetase beta subunit: ScsbetaG, ScsbetaA.
8. Succinate <=> Fumarate. Quinone + Succinate <=> Hydroquinone + Fumarate (R02164, EC 1.3.5.1). Catalysed by succinate dehydrogenase (ubiquinone) flavoprotein subunit: SdhA (108653573); succinate dehydrogenase (ubiquinone) iron-sulfur subunit: SdhB (108653809), SdhBL (115565571); succinate dehydrogenase (ubiquinone) cytochrome b560 subunit: SdhCL (108651917), SdhC (108659917); succinate dehydrogenase (ubiquinone) membrane anchor subunit: SdhD (108658967).
9. Fumarate <=> (S)-Malate. (S)-Malate <=> Fumarate + H2O (R01082, EC 4.2.1.2). Catalysed by fumarate hydratase, class II: 108651555, 108651556, Fum1 (108656948), 108656959.
10. (S)-Malate <=> Oxaloacetate. (S)-Malate + NAD+ <=> Oxaloacetate + NADH + H+ (R00342, EC 1.1.1.37). Catalysed by malate dehydrogenase: Mdh1 (108657985); malate dehydrogenase: 108654551, 108654552, 108657276, Mdh2 (108659826).

## Malonate semialdehyde pathway, propanoyl-CoA => acetyl-CoA (module M00013, complete in this genome)
1. Propanoyl-CoA => Propenoyl-CoA. Electron-transferring flavoprotein + Propanoyl-CoA <=> Reduced electron-transferring flavoprotein + Propenoyl-CoA (R04432, EC 1.3.8.1). Catalysed by butyryl-CoA dehydrogenase: Arc42 (108657426), 108660118. Alternatively: Propanoyl-CoA + Oxygen <=> Propenoyl-CoA + Hydrogen peroxide (R12356, EC 1.3.3.6). Catalysed by acyl-CoA oxidase: ACOX1 (108654890), Acox57D-d (108654923), Acox57D-p (108654924), 108654925, Acox3 (115562872), 115563758, 115565067.
2. Propenoyl-CoA => 3-Hydroxypropionyl-CoA. 3-Hydroxypropionyl-CoA <=> Propenoyl-CoA + H2O (R03045, EC 4.2.1.17). Catalysed by enoyl-CoA hydratase: Echs1 (108652848).
3. 3-Hydroxypropionyl-CoA => 3-Hydroxypropanoate. 3-Hydroxypropanoate + CoA <=> 3-Hydroxypropionyl-CoA + H2O (R03158, EC 3.1.2.4). Catalysed by 3-hydroxyisobutyryl-CoA hydrolase: Hibch (108659501).
4. 3-Hydroxypropanoate => 3-Oxopropanoate. 3-Hydroxypropanoate + NAD+ <=> 3-Oxopropanoate + NADH + H+ (R01608, EC 1.1.1.59). Catalysed by 3-hydroxyisobutyrate/3-hydroxypropionate dehydrogenase: 108655096.
5. 3-Oxopropanoate => Acetyl-CoA. 3-Oxopropanoate + CoA + NAD+ <=> Acetyl-CoA + CO2 + NADH + H+ (R00705, EC 1.2.1.18, 1.2.1.27). Catalysed by malonate-semialdehyde dehydrogenase (acetylating) / methylmalonate-semialdehyde dehydrogenase: 115564585. Alternatively: 3-Oxopropanoate + CoA + NADP+ <=> Acetyl-CoA + CO2 + NADPH + H+ (R00706, EC 1.2.1.18). Catalysed by malonate-semialdehyde dehydrogenase (acetylating) / methylmalonate-semialdehyde dehydrogenase: 115564585.

## Glycine cleavage system (module M00621, complete in this genome)
1. Glycine + Lipoylprotein <=> [Protein]-S8-aminomethyldihydrolipoyllysine + CO2 (R03425, EC 1.4.4.2). Catalysed by glycine cleavage system P protein (glycine dehydrogenase): 115563609.
2. [Protein]-S8-aminomethyldihydrolipoyllysine + Tetrahydrofolate <=> Dihydrolipoylprotein + 5,10-Methylenetetrahydrofolate + Ammonia (R04125, EC 2.1.2.10). Catalysed by glycine cleavage system T protein (aminomethyltransferase): 108657718.
3. Dihydrolipoylprotein => Lipoylprotein. Dihydrolipoylprotein + NAD+ <=> Lipoylprotein + NADH + H+ (R03815, EC 1.8.1.4). Catalysed by dihydrolipoyl dehydrogenase: 108652157.
4. From the substrate of step 2: Glycine + Tetrahydrofolate => Ammonia + 5,10-Methylenetetrahydrofolate. Glycine + Tetrahydrofolate + NAD+ <=> 5,10-Methylenetetrahydrofolate + Ammonia + CO2 + NADH + H+ (R01221, EC 1.4.1.27). Catalysed by glycine cleavage system P protein (glycine dehydrogenase): 115563609; dihydrolipoyl dehydrogenase: 108652157; glycine cleavage system T protein (aminomethyltransferase): 108657718; glycine cleavage system H protein: ppl (115563442).

## Serine biosynthesis, glycerate-3P => serine (module M00020, complete in this genome)
1. 3-Phospho-D-glycerate => 3-Phosphonooxypyruvate. 3-Phospho-D-glycerate + NAD+ <=> 3-Phosphonooxypyruvate + NADH + H+ (R01513, EC 1.1.1.95). Catalysed by D-3-phosphoglycerate dehydrogenase / 2-oxoglutarate reductase: 115562485.
2. 3-Phosphonooxypyruvate => O-Phospho-L-serine. O-Phospho-L-serine + 2-Oxoglutarate <=> 3-Phosphonooxypyruvate + L-Glutamate (R04173, EC 2.6.1.52). Catalysed by phosphoserine aminotransferase: 108659278.
3. O-Phospho-L-serine => L-Serine. O-Phospho-L-serine + H2O <=> L-Serine + Orthophosphate (R00582, EC 3.1.3.3). Catalysed by phosphoserine phosphatase: aay (108650505).

## Reductive pentose phosphate cycle (Calvin cycle) (module M00165, partly present)
1. CO2 + D-Ribulose 1,5-bisphosphate => 3-Phospho-D-glycerate. Reaction R00024. No gene is listed for this step.
2. 3-Phospho-D-glycerate <=> 3-Phospho-D-glyceroyl phosphate. Reaction R01512 (108649449, Pgk), as in step 7 of module M00001.
3. 3-Phospho-D-glyceroyl phosphate <=> D-Glyceraldehyde 3-phosphate. Reaction R01061 (108652816, 108655076), as in step 6 of module M00001.
4. D-Glyceraldehyde 3-phosphate <=> Glycerone phosphate. Reaction R01015 (Tpi), as in step 5 of module M00001.
5. D-Glyceraldehyde 3-phosphate + Glycerone phosphate <=> D-Fructose 1,6-bisphosphate. Reaction R01068 (Ald2, 108660084), as in step 4 of module M00001.
6. D-Fructose 1,6-bisphosphate => D-Fructose 6-phosphate. D-Fructose 1,6-bisphosphate + H2O <=> D-Fructose 6-phosphate + Orthophosphate (R00762, EC 3.1.3.11). Catalysed by fructose-1,6-bisphosphatase I: fbp (108649613).
7. D-Fructose 6-phosphate + D-Glyceraldehyde 3-phosphate <=> D-Erythrose 4-phosphate + D-Xylulose 5-phosphate. Reaction R01067 (108659010), as in step 8 of module M00004.
8. D-Erythrose 4-phosphate + Glycerone phosphate => Sedoheptulose 1,7-bisphosphate. Sedoheptulose 1,7-bisphosphate <=> Glycerone phosphate + D-Erythrose 4-phosphate (R01829, EC 4.1.2.13). Catalysed by fructose-bisphosphate aldolase, class I: Ald2, 108660084.
9. From the product of step 7: D-Erythrose 4-phosphate + D-Fructose 6-phosphate <=> Sedoheptulose 7-phosphate + D-Glyceraldehyde 3-phosphate. Reaction R08575 (Taldo, 108659687), as in step 7 of module M00004.
10. From the product of step 8: Sedoheptulose 1,7-bisphosphate => Sedoheptulose 7-phosphate. Reaction R01845. No gene is listed for this step.
11. Sedoheptulose 7-phosphate + D-Glyceraldehyde 3-phosphate <=> D-Ribose 5-phosphate + D-Xylulose 5-phosphate. Reaction R01641 (108659010), as in step 6 of module M00004.
12. D-Ribose 5-phosphate <=> D-Ribulose 5-phosphate. Reaction R01056 (Rpi), as in step 5 of module M00004.
13. From the product of step 11: D-Xylulose 5-phosphate <=> D-Ribulose 5-phosphate. Reaction R01529 (Rpe), as in step 4 of module M00004.
14. D-Ribulose 5-phosphate => D-Ribulose 1,5-bisphosphate. Reaction R01523. No gene is listed for this step.

## Photorespiration (module M00532, partly present)
1. D-Ribulose 1,5-bisphosphate => 2-Phosphoglycolate + 3-Phospho-D-glycerate. Reaction R03140. No gene is listed for this step.
2. 2-Phosphoglycolate => Glycolate. 2-Phosphoglycolate + H2O <=> Glycolate + Orthophosphate (R01334, EC 3.1.3.18). Catalysed by phosphoglycolate phosphatase: 108650615, 108650616, 108652160, 108652161.
3. Glycolate + Oxygen <=> Glyoxylate + Hydrogen peroxide (R00475, EC 1.1.3.15). Catalysed by (S)-2-hydroxy-acid oxidase: 108652996, Hao (115564612).
4. Hydrogen peroxide => Oxygen. 2 Hydrogen peroxide <=> Oxygen + 2 H2O (R00009, EC 1.11.1.6). Catalysed by catalase: Cat (108650552), CatB (115562790).
5. From the product of step 3: Glyoxylate + L-Glutamate => 2-Oxoglutarate + Glycine. Glycine + 2-Oxoglutarate <=> Glyoxylate + L-Glutamate (R00372, EC 2.6.1.44). Catalysed by alanine-glyoxylate transaminase / (R)-3-amino-2-methylpropionate-pyruvate transaminase: 115563732; alanine-glyoxylate transaminase / serine-glyoxylate transaminase / serine-pyruvate transaminase: Agxt (108656215).
  Alternative to step 5: Glyoxylate => Glycine. L-Alanine + Glyoxylate <=> Pyruvate + Glycine (R00369, EC 2.6.1.44). Catalysed by alanine-glyoxylate transaminase / (R)-3-amino-2-methylpropionate-pyruvate transaminase: 115563732; alanine-glyoxylate transaminase / serine-glyoxylate transaminase / serine-pyruvate transaminase: Agxt.
6. Glycine => L-Serine. 5,10-Methylenetetrahydrofolate + Glycine + H2O <=> Tetrahydrofolate + L-Serine (R00945, EC 2.1.2.1). Catalysed by glycine hydroxymethyltransferase: Shmt (115564862).
7. L-Serine + Glyoxylate <=> Hydroxypyruvate + Glycine (R00588, EC 2.6.1.45). Catalysed by alanine-glyoxylate transaminase / serine-glyoxylate transaminase / serine-pyruvate transaminase: Agxt.
8. Hydroxypyruvate => D-Glycerate. Reaction R01388 or R01392. No gene is listed for this step.
9. D-Glycerate => 3-Phospho-D-glycerate. Reaction R01514. No gene is listed for this step.
10. From the product of step 7: Glycine => Ammonia. Reaction R01221 (115563609, 108652157, 108657718, ppl), as in step 4 of module M00621.

## Further reactions
  Crotonoyl-CoA <=> (S)-3-Hydroxybutanoyl-CoA. (S)-3-Hydroxybutanoyl-CoA <=> Crotonoyl-CoA + H2O (R03026, EC 4.2.1.17). Catalysed by enoyl-CoA hydratase: Echs1.
  Acetoacetyl-CoA <=> Acetyl-CoA. 2 Acetyl-CoA <=> CoA + Acetoacetyl-CoA (R00238, EC 2.3.1.9). Catalysed by acetyl-CoA C-acetyltransferase: Acat2 (108652522), Acat1 (108658050).
  Pyruvate => Oxaloacetate. ATP + Pyruvate + HCO3- <=> ADP + Orthophosphate + Oxaloacetate (R00344, EC 6.4.1.1). Catalysed by pyruvate carboxylase: 108652933, 108652935.
  D-Glycerate => 2-Phospho-D-glycerate. D-Glycerate + ATP <=> 2-Phospho-D-glycerate + ADP (R08572, EC 2.7.1.165). Catalysed by glycerate 2-kinase: 108649932.
  Oxaloacetate <=> L-Aspartate. L-Aspartate + 2-Oxoglutarate <=> Oxaloacetate + L-Glutamate (R00355, EC 2.6.1.1). Catalysed by aspartate aminotransferase, cytoplasmic: 108650239, 108650525, Got1 (108652949); aspartate aminotransferase, mitochondrial: Got2 (108649843).
  Pyruvate <=> L-Alanine. L-Alanine + 2-Oxoglutarate <=> Pyruvate + L-Glutamate (R00258, EC 2.6.1.2). Catalysed by alanine transaminase: 108656383.
  Acetate => Acetyl-CoA. ATP + Acetate + CoA <=> AMP + Diphosphate + Acetyl-CoA (R00235, EC 6.2.1.1). Catalysed by acetyl-CoA synthetase: AcCoAS (115563440).
  (S)-Malate <=> Pyruvate + CO2. (S)-Malate + NADP+ <=> Pyruvate + CO2 + NADPH + H+ (R00216, EC 1.1.1.40). Catalysed by malate dehydrogenase (oxaloacetate-decarboxylating)(NADP+): 108654540, Men-b (108658995), Men (108660172), 115565747.
  D-Ribose 5-phosphate <=> 5-Phospho-alpha-D-ribose 1-diphosphate. ATP + D-Ribose 5-phosphate <=> AMP + 5-Phospho-alpha-D-ribose 1-diphosphate (R01049, EC 2.7.6.1). Catalysed by ribose-phosphate pyrophosphokinase: Prps (108650497).
  2-Oxoglutarate <=> L-Glutamate. L-Glutamate + NADP+ + H2O <=> 2-Oxoglutarate + Ammonia + NADPH + H+ (R00248, EC 1.4.1.3). Catalysed by glutamate dehydrogenase (NAD(P)+): Gdh (115561927), 115562446, 115562447.
  Pyruvate => Acetyl-CoA. Pyruvate + CoA + NAD+ <=> Acetyl-CoA + CO2 + NADH + H+ (R00209, EC 1.2.1.104). Catalysed by pyruvate dehydrogenase E1 component subunit alpha: 115562383, 115564390, Pdha (115564391); pyruvate dehydrogenase E1 component subunit beta: Pdhb (108654537); dihydrolipoyl dehydrogenase: 108652157; pyruvate dehydrogenase E2 component (dihydrolipoyllysine-residue acetyltransferase): muc (108658461).
  Butanoyl-CoA => Crotonoyl-CoA. Butanoyl-CoA + FAD <=> FADH2 + Crotonoyl-CoA (R01175, EC 1.3.3.6, 1.3.8.1). Catalysed by acyl-CoA oxidase: ACOX1, Acox57D-d, Acox57D-p, 108654925, Acox3, 115563758, 115565067; butyryl-CoA dehydrogenase: Arc42, 108660118.
  2-Oxoglutarate => Succinyl-CoA. 2-Oxoglutarate + CoA + NAD+ <=> Succinyl-CoA + CO2 + NADH + H+ (R08549, EC 1.2.1.105). Catalysed by 2-oxoglutarate dehydrogenase E1 component: Ogdh, 108652042; dihydrolipoyl dehydrogenase: 108652157; 2-oxoglutarate dehydrogenase E2 component (dihydrolipoamide succinyltransferase): 108660266, 108660267.
  alpha-D-Glucose 6-phosphate <=> beta-D-Fructose 6-phosphate (R02740, EC 5.3.1.9). Catalysed by glucose-6-phosphate isomerase: Pgi.
  L-Serine => Ammonia + Pyruvate. L-Serine <=> Pyruvate + Ammonia (R00220, EC 4.3.1.19). Catalysed by threonine dehydratase: Srr (115564033).
  Formaldehyde => Formate. S-Formylglutathione + H2O <=> Formate + Glutathione (R00527, EC 3.1.2.12). Catalysed by S-formylglutathione hydrolase: 115564504.
  Formaldehyde => Formate. S-(Hydroxymethyl)glutathione + NAD+ <=> S-Formylglutathione + NADH + H+ (R06983, EC 1.1.1.284). Catalysed by S-(hydroxymethyl)glutathione dehydrogenase / alcohol dehydrogenase: Fdh (108650808).

## Modules complete in this genome
  Serine biosynthesis, glycerate-3P => serine (M00020)
  Citrate cycle, first carbon oxidation, oxaloacetate => 2-oxoglutarate (M00010)
  Citrate cycle, second carbon oxidation, 2-oxoglutarate => oxaloacetate (M00011)
  Glycolysis, core module involving three-carbon compounds (M00002)
  Pentose phosphate pathway (Pentose phosphate cycle) (M00004)
  PRPP biosynthesis, ribose-5P => PRPP (M00005)
  Pentose phosphate pathway, oxidative phase, glucose-6P => ribulose-5P (M00006)
  Glycolysis (Embden-Meyerhof pathway), glucose => pyruvate (M00001)
  Pentose phosphate pathway, non-oxidative phase, fructose-6P => ribose-5P (M00007)
  Citrate cycle (TCA cycle, Krebs cycle) (M00009)
  Malonate semialdehyde pathway, propanoyl-CoA => acetyl-CoA (M00013)
  Glycine cleavage system (M00621)
  Pyruvate oxidation, pyruvate => acetyl-CoA (M00307)
